One subsystem of Lactobacillus suebicus DSM 5007 = KCTC 3549 (Tjmoutinho/Lactobacillus), a genome-scale metabolic model of Paucilactobacillus suebicus DSM 5007 = KCTC 3549: 3 reactions and 3 genes.
The model file names no subsystems; reactions are grouped by the subsystem or pathway that their identifiers have in BiGG, VMH, KEGG or MetaCyc, so a group may be only a fragment of its pathway.

reaction | equation | compartment | EC | gene rule | PMID
glutamate racemase | L-Glutamate <-> D-Glutamate | cytosol | 5.1.1.3 | 1423807_._3_._peg_._13 or 1423807_._3_._peg_._2368 | -
UDP-N-acetylmuramoyl-L-alanine:D-glutamate ligase(ADP-forming) | ATP + D-Glutamate + UDP-N-acetylmuramoyl-L-alanine -> ADP + Phosphate + H+ + UDP-N-acetylmuramoyl-L-alanyl-D-glutamate | cytosol | 6.3.2.9 | 1423807_._3_._peg_._2378 | -
UDP-N-acetylmuramate:L-alanine ligase (ADP-forming) | ATP + L-Alanine + UDP-MurNAc -> ADP + Phosphate + H+ + UDP-N-acetylmuramoyl-L-alanine | cytosol | 6.3.2.8 | - | -

Genes: 1423807_._3_._peg_._2378, 1423807_._3_._peg_._13, 1423807_._3_._peg_._2368

Subsystem: D-Glutamine and D-glutamate metabolism